One subsystem of CA (cumbof/muODE), a genome-scale metabolic model of an organism or community that the file does not name: 11 reactions and 7 genes.

- H2O + 2 ATP + L-Glutamine + H2CO3 → Phosphate + 2 H+ + 2 ADP + L-Glutamate + Carbamoylphosphate in the cytosol. hydrogen-carbonate:L-glutamine amido-ligase (ADP-forming, carbamate-phosphorylating) (EC 6.3.5.5), encoded by AAVN02000008_1_88 and AAVN02000008_1_89.
- Carbamoylphosphate + L-Aspartate ⇌ Phosphate + H+ + N-Carbamoyl-L-aspartate in the cytosol. Carbamoyl-phosphate:L-aspartate carbamoyltransferase (EC 2.1.3.2), encoded by AAVN02000011_1_68.
- H2O + S-Dihydroorotate ⇌ H+ + N-Carbamoyl-L-aspartate in the cytosol. (S)-Dihydroorotate amidohydrolase (EC 3.5.2.3), encoded by AAVN02000011_1_69.
- 2 ATP + NH3 + H2CO3 → Phosphate + 2 H+ + 2 ADP + Carbamoylphosphate in the cytosol. rxn07456 (EC 6.3.5.5), encoded by AAVN02000008_1_88 and AAVN02000008_1_89.
- S-Dihydroorotate + Ubiquinone-8 → Orotate + Ubiquinol-8 in the cytosol. (S)-dihydroorotate:quinone oxidoreductase (EC 1.3.98.1), no gene assigned.
- PRPP + Orotate → PPi + H+ + Orotidylic acid in the cytosol. Orotidine-5'-phosphate:diphosphate phospho-alpha-D-ribosyl-transferase (EC 2.4.2.10), encoded by AAVN02000016_1_1.
- H+ + Orotidylic acid → CO2 + UMP in the cytosol. orotidine-5'-phosphate carboxy-lyase (UMP-forming) (EC 4.1.1.23), encoded by AAVN02000011_1_72.
- S-Dihydroorotate + Menaquinone 8 → Orotate + Menaquinol 8 in the cytosol. dihydroorotic acid (menaquinone-8) (EC 1.3.98.1), encoded by AAVN02000011_1_71.
- PRPP + 5-FU → PPi + 5-Fluorouridine monophosphate in the cytosol. 5-fluorouridine monophosphate:diphosphate phospho-alpha-D-ribosyl-transferase (EC 2.4.2.10), encoded by AAVN02000016_1_1.
- Fumarate + S-Dihydroorotate → Orotate + Succinate in the cytosol. Fumarate dependent DHORD (EC 1.3.98.1), encoded by AAVN02000011_1_71.
- O2 + S-Dihydroorotate → H2O2 + Orotate in the cytosol. Dihydroorotate dehydrogenase (EC 1.3.98.1), encoded by AAVN02000011_1_71.

Subsystem: UMP biosynthesis II